Alanine and Aspartate Metabolism in Eubacterium saphenum ATCC 49989
Subsystem of EMBL GEMs Eubacterium saphenum ATCC 49989, a genome-scale metabolic model of Eubacterium saphenum ATCC 49989. It holds 5 reactions and 5 genes.
The model file names no subsystems; reactions are grouped by the subsystem or pathway that their identifiers have in BiGG, VMH, KEGG or MetaCyc, so a group may be only a fragment of its pathway.

1. Alanine racemase (ALAR), EC 5.1.1.1
   L-Alanine <=> D-Alanine  (cytosol)
   Genes: WP_005837830.1

2. L-alanine transaminase (ALATA_L), EC 2.6.1.2
   2-Oxoglutarate + L-Alanine <=> L-Glutamate + Pyruvate  (cytosol)
   Genes: WP_005838394.1

3. Aspartate transaminase (ASPTA), EC 2.6.1.1
   2-Oxoglutarate + L-Aspartate <=> L-Glutamate + Oxaloacetate  (cytosol)
   Genes: WP_005837947.1 or WP_005838394.1

4. Asparagine synthase (glutamine-hydrolysing) (ASNS1), EC 6.3.5.4
   L-Aspartate + ATP + L-Glutamine + H2O => AMP + L-Asparagine + L-Glutamate + H+ + Diphosphate  (cytosol)
   Genes: WP_005838180.1

5. Asparagine synthetase (ASNS2), EC 6.3.1.1
   L-Aspartate + ATP + Ammonium => AMP + L-Asparagine + H+ + Diphosphate  (cytosol)
   Genes: WP_005837716.1

Genes: WP_005837830.1, WP_005838394.1, WP_005838180.1, WP_005837716.1, WP_005837947.1